IFFL_catalytic_stage2 (tkn-tub/bioelectrodynamics): Pyrimidine synthesis
Organism: an organism or community that the file does not name
4 reactions.
The model file names no subsystems; reactions are grouped by the subsystem or pathway that their identifiers have in BiGG, VMH, KEGG or MetaCyc, so a group may be only a fragment of its pathway.

- Deoxyadenosine Triphosphate + Deoxythymidine-5'-Phosphate <=> Deoxyadenosine Diphosphate + Deoxythymidine-5'-Diphosphate in the cytosol. DTMP Kinase (EC 2.7.4.9), no gene assigned.
- Deoxyadenosine Triphosphate + Deoxythymidine-5'-Diphosphate <=> Deoxyadenosine Diphosphate + Deoxythymidine-5'-Triphosphate in the cytosol. Nucleoside-Diphosphate Kinase (EC 2.7.4.6), no gene assigned.
- Deoxythymidine-5'-Diphosphate + H+ + Phosphoenolpyruvate <=> Deoxythymidine-5'-Triphosphate + Pyruvate in the cytosol. Pyruvate Kinase (EC 2.7.1.40), no gene assigned.
- Deoxyguanosine-5'-Triphosphate + Deoxyuridine <=> Deoxyguanosine-5'-Diphosphate + Deoxyuridine-5'-Monophosphate + H+ in the cytosol. Thymidine Kinase (EC 2.7.1.21), no gene assigned.